Vitamin B6 metabolism in Bifidobacterium breve DSM 20213 = JCM 1192
Subsystem of . (ModelSEED/MicrobiomeNotebooks), a genome-scale metabolic model of Bifidobacterium breve DSM 20213 = JCM 1192. It holds 6 reactions and 5 genes.
The model file names no subsystems; reactions are grouped by the subsystem or pathway that their identifiers have in BiGG, VMH, KEGG or MetaCyc, so a group may be only a fragment of its pathway.

- ATP + Pyridoxal → ADP + Pyridoxal phosphate + H+ in the cytosol. ATP:pyridoxal 5'-phosphotransferase (EC 2.7.1.35), encoded by AMDJJA_03950.
- H2O + 4-(Phosphonooxy)-threonine → Phosphate + 4-Hydroxy-L-threonine in the cytosol. O-Phospho-4-hydroxy-L-threonine phospho-lyase (adding water) (EC 4.2.3.1), encoded by AMDJJA_03370.
- ATP + Pyridoxol → ADP + H+ + Pyridoxine phosphate in the cytosol. ATP:pyridoxine 5'-phosphotransferase (EC 2.7.1.-, 2.7.1.35), encoded by AMDJJA_03950.
- ATP + PM → ADP + H+ + Pyridoxamine phosphate in the cytosol. ATP:pyridoxal 5'-phosphotransferase (EC 2.7.1.35), encoded by AMDJJA_03950.
- L-Glutamine + Glyceraldehyde3-phosphate + D-Ribulose5-phosphate → 3 H2O + Phosphate + Pyridoxal phosphate + L-Glutamate + H+ in the cytosol. Pyridoxal 5-phosphate synthase, encoded by AMDJJA_02430 and AMDJJA_02425.
- 2-Oxoglutarate + 4-(Phosphonooxy)-threonine ⇌ L-Glutamate + 2-Oxo-3-hydroxy-4-phosphobutanoate in the cytosol. O-Phospho-4-hydroxy-L-threonine:2-oxoglutarate aminotransferase (EC 2.6.1.52), encoded by AMDJJA_08105.

Genes: AMDJJA_03950, AMDJJA_03370, AMDJJA_02430, AMDJJA_02425, AMDJJA_08105